AGORA2 Streptococcus pneumoniae GA16121: CoA synthesis
Organism: Streptococcus pneumoniae GA16121
9 reactions and 8 genes.

1. acyl-carrier protein synthase, EC 2.7.8.7
   apoprotein + CoA => acyl carrier protein + H+ + adenosine 3,5-bismonophosphate(4-)  (cytosol)
   Genes: SPAR38_RS11500

2. 2 dehydropantoate 2 reductase, EC 1.1.1.169
   2-Dehydropantoate + H+ + NADPH <=> NADP+ + (R)-Pantoate  (cytosol)
   Genes: SPAR38_RS05705

3. Pantothenate Kinase, EC 2.7.1.33
   ATP + (R)-Pantothenate => D-4-Phosphopantothenate + ADP + H+  (cytosol)
   Genes: 760779.3.817_7.peg

4. Phosphopantothenate-Cysteine Ligase, EC 6.3.2.-, 6.3.2.5
   D-4-Phosphopantothenate + ATP + L-cysteine => N-((R)-4-Phosphopantothenoyl)-L-cysteine + AMP + H+ + Diphosphate  (cytosol)
   Genes: SPAR38_RS09235

5. Phosphopantothenoylcysteine Decarboxylase, EC 4.1.1.36
   N-((R)-4-Phosphopantothenoyl)-L-cysteine + H+ => CO2 + Pantetheine 4-phosphate  (cytosol)
   Genes: 760779.3.1192.peg

6. Phosphopantetheine Adenylyltransferase (Ec 2.7.7.3)
   ATP + H+ + Pantetheine 4-phosphate => Dephospho-CoA + Diphosphate  (cytosol)
   Genes: 760779.3.1980_15.peg

7. Dephospho Coenzyme A Kinase, EC 2.7.1.24
   ATP + Dephospho-CoA => ADP + CoA + H+  (cytosol)
   Genes: 760779.3.946_12.peg

8. ATP:Pantothenate 4-Phosphotransferase, EC 2.7.1.33
   ATP + pantetheine <=> ADP + H+ + Pantetheine 4-phosphate  (cytosol)
   Genes: 760779.3.817_7.peg

9. (R)-4-Phosphopantothenate:L-Cysteine Ligase Ec:6.3.2.5
   D-4-Phosphopantothenate + CTP + L-cysteine => N-((R)-4-Phosphopantothenoyl)-L-cysteine + CMP + H+ + Diphosphate  (cytosol)
   Genes: 760779.3.1191.peg

Genes: SPAR38_RS11500, 760779.3.946_12.peg, SPAR38_RS05705, 760779.3.817_7.peg, 760779.3.1192.peg, SPAR38_RS09235, 760779.3.1980_15.peg, 760779.3.1191.peg